Glycerolipid metabolism in Fannyhessea vaginae
Subsystem of 82135.84 (emmamglass/bacterialvaginosis_interactions), a genome-scale metabolic model of Fannyhessea vaginae. It holds 4 reactions and 4 genes.
The model file names no subsystems; reactions are grouped by the subsystem or pathway that their identifiers have in BiGG, VMH, KEGG or MetaCyc, so a group may be only a fragment of its pathway.
Gene identifiers with a prefix, such as ols:Olsu_1038, appear to be sequence matches in KEGG and can belong to other species.

reaction | equation | compartment | EC | gene rule | PMID
UDPglucose:1,2-diacylglycerol 3-D-glucosyltransferase | 1,2-Diacyl-sn-glycerol + UDP-glucose <=> Glcbeta1->3acyl2Gro + UDP | cytosol | 2.4.1.157, 2.4.1.336 | ols:Olsu_1038 | -
ATP:1,2-diacylglycerol 3-phosphotransferase | ATP + 1,2-Diacyl-sn-glycerol <=> 1,2-diacyl-sn-glycerol 3-phosphate + ADP + H+ | cytosol | 2.7.1.107 | pbf:CFX0092_A2843 | -
ATP:glycerone phosphotransferase | ATP + Glycerone <=> ADP + H+ + Glycerone-phosphate | cytosol | 2.7.1.29 | llm:llmg_0255 | -
D-Glyceraldehyde:Nad+ Oxidoreductase | H2O + NAD + D-Glyceraldehyde => Glycerate + NADH + 2 H+ | cytosol | 1.2.1.3 | cbac:JI75_06690 | -

Genes: ols:Olsu_1038, pbf:CFX0092_A2843, llm:llmg_0255, cbac:JI75_06690